One subsystem of 939_or_mb1_mdr_rdr_dp_mb2_lib_bz_fix (JorgeAEP/JorgeEspejel_MasterThesis), a genome-scale metabolic model of an organism or community that the file does not name: 15 reactions and 24 genes.
The model file names no subsystems; reactions are grouped by the subsystem or pathway that their identifiers have in BiGG, VMH, KEGG or MetaCyc, so a group may be only a fragment of its pathway.

- 3-Sulfino-L-alanine + 2-Oxoglutarate ⇌ 3-Sulfinopyruvate + L-Glutamate in the cytosol. 3-sulfino-alanine transaminase (irreversible) (EC 2.6.1.1), encoded by GFFONJ_00577. MetaNetX MNXR94980.
- Cys Gly + H2O → L-Cysteine + Glycine in the cytosol. Alanyl aminopeptidase (cys-gly) (EC 3.4.11.1, 3.4.11.2, 3.4.11.23, 3.4.13.-, 3.4.13.18), encoded by GFFONJ_00056 or GFFONJ_00495 or GFFONJ_03222 or GFFONJ_04052. Rhea 28783, 28784; KEGG R00899; MetaNetX MNXR95828.
- L-Cysteine + H2O → Hydrogen sulfide + Ammonium + Pyruvate in the cytosol. Cysteine Desulfhydrase (EC 4.4.1.1, 4.4.1.28, 4.4.1.8), encoded by GFFONJ_03889. Rhea 24931, 24932; KEGG R00782; MetaNetX MNXR96994.
- O-Acetyl-L-serine + Hydrogen sulfide → Acetate + L-Cysteine + H+ in the cytosol. Cysteine synthase (EC 2.5.1.47, 2.5.1.65), encoded by GFFONJ_01604 or GFFONJ_03881. Rhea 14829, 14830; KEGG R00897; MetaNetX MNXR97007.
- 2-Oxoglutarate + L-Cysteine → L-Glutamate + Mercaptopyruvate in the cytosol. Cysteine transaminase (EC 2.6.1.1, 2.6.1.3), encoded by GFFONJ_00334 or GFFONJ_00577 or GFFONJ_02843. Rhea 17441, 17442; KEGG R00895, R00896; MetaNetX MNXR96990.
- Hydrogen cyanide + Mercaptopyruvate → H+ + Pyruvate + Thiocyanate in the cytosol. 3-mercaptopyruvate sulfurtransferase (EC 2.8.1.2), encoded by GFFONJ_02672. Rhea 21740, 21741; KEGG R03106; MetaNetX MNXR138585.
- 3-Sulfino-L-alanine + 2-Oxoglutarate → L-Glutamate + 3-Sulfinopyruvate in the cytosol. ASPA2, encoded by GFFONJ_02843.
- ATP + GTP + H2O + Sulfate → Adenosine 5'-phosphosulfate + GDP + Phosphate + Diphosphate in the cytosol. Sulfate adenyltransferase (EC 2.7.7.4), encoded by GFFONJ_03269. MetaNetX MNXR104241.
- Adenosine 5'-phosphosulfate + ATP → ADP + H+ + 3'-Phosphoadenylyl sulfate in the cytosol. Adenylyl-sulfate kinase (EC 2.7.1.25), encoded by GFFONJ_03270 or (GFFONJ_03269 and GFFONJ_03270). Rhea 24152, 24153; KEGG R00509; MetaNetX MNXR95159.
- 3'-Phosphoadenylyl sulfate + Reduced thioredoxin → 2 H+ + Adenosine 3',5'-bisphosphate + Sulfite + Oxidized thioredoxin in the cytosol. Phosphoadenylyl-sulfate reductase (thioredoxin) (EC 1.8.4.8), encoded by GFFONJ_00977 or GFFONJ_01043 or GFFONJ_03114. KEGG R02021; MetaNetX MNXR102376.
- H2O + Adenosine 3',5'-bisphosphate → AMP + Phosphate in the cytosol. 3',5'-bisphosphate nucleotidase (EC 3.1.3.7, 3.1.3.97), encoded by GFFONJ_00011 or GFFONJ_00269 or GFFONJ_03296. Rhea 10040, 10041; KEGG R00188; MetaNetX MNXR96321.
- 5 H+ + 3 Nicotinamide adenine dinucleotide phosphate - reduced + Sulfite → 3 H2O + Hydrogen sulfide + 3 Nicotinamide adenine dinucleotide phosphate in the cytosol. Sulfite reductase (NADPH2) (EC 1.8.1.2), encoded by GFFONJ_03112. Rhea 13801, 13802; KEGG R00858; MetaNetX MNXR104650.
- Glutaredoxin (reduced) + 3'-Phosphoadenylyl sulfate → Glutaredoxin (oxidized) + 2 H+ + Adenosine 3',5'-bisphosphate + Sulfite in the cytosol. Phosphoadenylyl-sulfate reductase (glutaredoxin) (EC 1.8.4.8), encoded by GFFONJ_01507 or GFFONJ_02407 or GFFONJ_03198. MetaNetX MNXR102377.
- Acetyl-CoA + L-Serine ⇌ O-Acetyl-L-serine + Coenzyme A in the cytosol. Serine O-acetyltransferase (EC 2.3.1.30), encoded by GFFONJ_03243. Rhea 24560, 24561; KEGG R00586; MetaNetX MNXR104275.
- O-Acetyl-L-serine + Reduced thioredoxin + Thiosulfate → Acetate + L-Cysteine + H+ + Sulfite + Oxidized thioredoxin in the cytosol. Cysteine synthase  Thiosulfate (EC 2.5.1.47, 2.5.1.49, 4.2.99.8), no gene assigned. KEGG R04859; MetaNetX MNXR95636.

Subsystem: Cysteine Metabolism